1307428.4 (emmamglass/Bacterial_Pathogens_GENRE_Database): Streptomycin biosynthesis
Organism: Fusobacterium nucleatum subsp. nucleatum ChDC F316
4 reactions and 9 genes.
The model file names no subsystems; reactions are grouped by the subsystem or pathway that their identifiers have in BiGG, VMH, KEGG or MetaCyc, so a group may be only a fragment of its pathway.
Gene identifiers with a prefix, such as fmo:C4N19_01680, appear to be sequence matches in KEGG and can belong to other species.

1. Hexokinase, EC 2.7.1.1, 2.7.1.2
   D-Glucose + ATP <=> D-glucose-6-phosphate + ADP + H+  (cytosol)
   Genes: fmo:C4N19_01680 or myl:C3E77_01360 or fnu:FN1164 or bpw:WESB_1395

2. Dtdp-Glucose 4,6-Dehydratase, EC 4.2.1.46
   dTDPglucose => H2O + dTDP-4-oxo-6-deoxy-D-glucose  (cytosol)
   Genes: fnu:FN1667 or fnu:FN1299

3. dTDP-4-dehydro-6-deoxy-D-glucose 3,5-epimerase, EC 5.1.3.13
   dTDP-4-oxo-6-deoxy-D-glucose <=> dTDP-4-oxo-L-rhamnose  (cytosol)
   Genes: fhw:RN87_01010

4. Dtdp-4-Dehydrorhamnose Reductase, EC 1.1.1.133
   NADPH + H+ + dTDP-4-oxo-L-rhamnose <=> dTDP-rhamnose + NADP  (cytosol)
   Genes: fnu:FN1698 or fnu:FN1685

Genes: fmo:C4N19_01680, myl:C3E77_01360, fnu:FN1164, bpw:WESB_1395, fhw:RN87_01010, fnu:FN1698, fnu:FN1685, fnu:FN1667, fnu:FN1299